One subsystem of AGORA2 Bacteroides vulgatus ERR2230095, a genome-scale metabolic model of Bacteroides vulgatus ERR2230095, version 2.01: 26 reactions and 29 genes.

reaction | equation | compartment | EC | gene rule | PMID
alcohol dehydrogenase (ethanol) | Ethanol + NAD+ ⇌ Acetaldehyde + H+ + NADH | cytosol | 1.1.1.1, 1.1.1.71 | ERR2230095.contigs.RAST.CDS.4434 or ERR2230095.contigs.RAST.CDS.3143 | -
Aldehyde Dehydrogenase (Acetaldehyde, NAD) | Acetaldehyde + H2O + NAD+ → Acetate + 2 H+ + NADH | cytosol | 1.2.1.3, 1.2.1.5 | ERR2230095.contigs.RAST.CDS.1437 | -
Acetyl Coenzyme A Synthetase | Acetate + ATP + CoA → Acetyl-CoA + AMP + Diphosphate | cytosol | 6.2.1.1 | - | -
pyruvate dehydrogenase (dihydrolipoamide) reversible | S-Acetyldihydrolipoamide + CoA ⇌ Acetyl-CoA + dihydrolipoamide | cytosol | 2.3.1.12 | ERR2230095.contigs.RAST.CDS.2442 | -
pyruvate dehydrogenase (dihydrolipoamide dehydrogenase) | dihydrolipoamide + NAD+ → H+ + lipoamide + NADH | cytosol | 1.8.1.4 | ERR2230095.contigs.RAST.CDS.4648 or ERR2230095.contigs.RAST.CDS.2444 | -
aldehyde dehydrogenase D glyceraldehyde NAD | D-Glyceraldehyde + H2O + NAD+ → D-glycerate + 2 H+ + NADH | cytosol | - | ERR2230095.contigs.RAST.CDS.1437 | -
Enolase | D-Glycerate 2-phosphate ⇌ H2O + Phosphoenolpyruvate | cytosol | 4.2.1.11 | ERR2230095.contigs.RAST.CDS.1051 or ERR2230095.contigs.RAST.CDS.2608 | -
Pyruvate Kinase | ADP + H+ + Phosphoenolpyruvate → ATP + Pyruvate | cytosol | 2.7.1.40 | ERR2230095.contigs.RAST.CDS.2668 | -
Pyruvate,phosphate dikinase. | ATP + phosphate + Pyruvate → AMP + H+ + Phosphoenolpyruvate + Diphosphate | cytosol | 2.7.9.1 | ERR2230095.contigs.RAST.CDS.2902 | -
phosphoenolpyruvate synthase | ATP + H2O + Pyruvate → AMP + 2 H+ + Phosphoenolpyruvate + phosphate | cytosol | 2.7.9.2 | ERR2230095.contigs.RAST.CDS.1299 | -
aldose 1-epimerase (glucose), reversible | beta D-glucose ⇌ D-glucose | cytosol | 5.1.3.3 | ERR2230095.contigs.RAST.CDS.3933 or ERR2230095.contigs.RAST.CDS.4419 or ERR2230095.contigs.RAST.CDS.843 or ERR2230095.contigs.RAST.CDS.3936 | -
Hexokinase (D-Glucose:ATP) | ATP + D-glucose → ADP + D-Glucose 6-phosphate + H+ | cytosol | 2.7.1.1, 2.7.1.2 | ERR2230095.contigs.RAST.CDS.1983 | -
alpha-D-Glucose 6-phosphate ketol-isomerase | D-Glucose 6-phosphate ⇌ beta-D-glucose 6-phosphate | cytosol | 5.3.1.9 | ERR2230095.contigs.RAST.CDS.2787 | -
beta-D-Glucose 6-phosphate ketol-isomerase | beta-D-glucose 6-phosphate ⇌ D-Fructose 6-phosphate | cytosol | 5.3.1.9 | ERR2230095.contigs.RAST.CDS.2787 | -
Phosphofructokinase | ATP + D-Fructose 6-phosphate → ADP + D-Fructose 1,6-bisphosphate + H+ | cytosol | 2.7.1.11 | ERR2230095.contigs.RAST.CDS.435 or ERR2230095.contigs.RAST.CDS.4574 | -
Fructose-Bisphosphate Aldolase | D-Fructose 1,6-bisphosphate ⇌ Dihydroxyacetone phosphate + Glyceraldehyde 3-phosphate | cytosol | 4.1.2.13 | ERR2230095.contigs.RAST.CDS.4316 or ERR2230095.contigs.RAST.CDS.1908 | -
Triose-Phosphate Isomerase | Dihydroxyacetone phosphate ⇌ Glyceraldehyde 3-phosphate | cytosol | 5.3.1.1 | ERR2230095.contigs.RAST.CDS.1391 | -
Glyceraldehyde-3-Phosphate Dehydrogenase | Glyceraldehyde 3-phosphate + NAD+ + phosphate ⇌ 3-Phospho-D-glyceroyl phosphate + H+ + NADH | cytosol | 1.2.1.12, 1.2.1.59 | ERR2230095.contigs.RAST.CDS.897 | -
Phosphoglycerate Kinase | 3-Phospho-D-glycerate + ATP ⇌ 3-Phospho-D-glyceroyl phosphate + ADP | cytosol | 2.7.2.3 | ERR2230095.contigs.RAST.CDS.2221 | -
Fructose-Bisphosphatase | D-Fructose 1,6-bisphosphate + H2O → D-Fructose 6-phosphate + phosphate | cytosol | 3.1.3.11 | ERR2230095.contigs.RAST.CDS.1749 | -
Glucose-6-Phosphate Isomerase | D-Glucose 6-phosphate ⇌ D-Fructose 6-phosphate | cytosol | 5.3.1.9 | ERR2230095.contigs.RAST.CDS.2787 | -
phosphoglucomutase | beta D-Glucose 1-phosphate ⇌ beta-D-glucose 6-phosphate | cytosol | 5.4.2.2 | ERR2230095.contigs.RAST.CDS.2786 | -
Phosphoglucomutase | D-Glucose 1-phosphate ⇌ D-Glucose 6-phosphate | cytosol | 5.4.2.2, 5.4.2.5, 5.4.2.8 | ERR2230095.contigs.RAST.CDS.610 | -
ATPD-glucose 6-phosphotransferase | ATP + beta D-glucose → ADP + beta-D-glucose 6-phosphate + H+ | cytosol | 2.7.1.1 | ERR2230095.contigs.RAST.CDS.1983 | -
Phosphofructokinase | ATP + D-Tagatose 6-phosphate → ADP + H+ + D-Tagatose 1,6-biphosphate | cytosol | 2.7.1.11 | ERR2230095.contigs.RAST.CDS.4574 or ERR2230095.contigs.RAST.CDS.435 | -
Phosphoglycerate Mutase | D-Glycerate 2-phosphate ⇌ 3-Phospho-D-glycerate | cytosol | 5.4.2.1, 5.4.2.11, 5.4.2.12 | ERR2230095.contigs.RAST.CDS.1907 or ERR2230095.contigs.RAST.CDS.3237 | -

Genes: ERR2230095.contigs.RAST.CDS.4434, ERR2230095.contigs.RAST.CDS.3143, ERR2230095.contigs.RAST.CDS.1437, ERR2230095.contigs.RAST.CDS.1051, ERR2230095.contigs.RAST.CDS.2608, ERR2230095.contigs.RAST.CDS.4316, ERR2230095.contigs.RAST.CDS.1908, ERR2230095.contigs.RAST.CDS.1749, ERR2230095.contigs.RAST.CDS.2787, ERR2230095.contigs.RAST.CDS.3933, ERR2230095.contigs.RAST.CDS.4419, ERR2230095.contigs.RAST.CDS.843, ERR2230095.contigs.RAST.CDS.3936, ERR2230095.contigs.RAST.CDS.897, ERR2230095.contigs.RAST.CDS.1983, ERR2230095.contigs.RAST.CDS.2442, ERR2230095.contigs.RAST.CDS.4648, ERR2230095.contigs.RAST.CDS.2444, ERR2230095.contigs.RAST.CDS.435, ERR2230095.contigs.RAST.CDS.4574, ERR2230095.contigs.RAST.CDS.2221, ERR2230095.contigs.RAST.CDS.1907, ERR2230095.contigs.RAST.CDS.3237, ERR2230095.contigs.RAST.CDS.610, ERR2230095.contigs.RAST.CDS.2786, ERR2230095.contigs.RAST.CDS.2902, ERR2230095.contigs.RAST.CDS.1299, ERR2230095.contigs.RAST.CDS.2668, ERR2230095.contigs.RAST.CDS.1391

Subsystem: Glycolysis/gluconeogenesis